One subsystem of 180164.11 (emmamglass/ProbioticsAndWomensHealth), a genome-scale metabolic model of Blautia schinkii: 7 reactions and 14 genes.
The model file names no subsystems; reactions are grouped by the subsystem or pathway that their identifiers have in BiGG, VMH, KEGG or MetaCyc, so a group may be only a fragment of its pathway.
Identifiers like rum:CK1_19850 are KEGG genes, often of other species, which seem to stand in for this genome's matching genes.

1. Phosphoglycolate Phosphatase, Glyoxysomal, EC 3.1.3.18
   2-Phosphoglycolate + H2O -> Phosphate + Glycolate  (cytosol)
   Genes: rum:CK1_19850 or bpb:bpr_I0670 or blab:EYS05_13840 or rum:CK1_34080 or rob:CK5_11550

2. Glyoxylate Reductase (Nadp+), EC 1.1.1.26, 1.1.1.79
   Glycolate + NADP <-> Glyoxalate + NADPH + H+  (cytosol)
   Genes: actn:L083_2737

3. Glycolate dehydrogenase (NAD), EC 1.1.1.26, 1.1.1.29, 1.1.99.14
   NAD + Glycolate <-> NADH + Glyoxalate + H+  (cytosol)
   Genes: blab:EYS05_11680

4. 2-Keto-4-Hydroxyglutaric Aldolase, EC 4.1.3.16, 4.1.3.42
   4-Hydroxy-2-oxoglutarate <-> Pyruvate + Glyoxalate  (cytosol)
   Genes: blau:DQQ01_05265

5. (S)-2-Hydroxy-Acid Oxidase, EC 1.1.3.15
   O2 + Glycolate -> H2O2 + Glyoxalate  (cytosol)
   Genes: rum:CK1_25560 or dgi:Desgi_2700 or bts:Btus_1991

6. Nad+ Oxidoreductase, EC 1.17.1.9, 1.2.1.2
   NAD + Formate -> NADH + CO2  (cytosol)
   Genes: amae:I876_05045 or tos:Theos_1375

7. CAT, EC 1.11.1.21, 1.11.1.6
   2 H2O2 -> 2 H2O + O2  (cytosol)
   Genes: rsa:RSal33209_0845

Genes: actn:L083_2737, rum:CK1_19850, bpb:bpr_I0670, blab:EYS05_13840, rum:CK1_34080, rob:CK5_11550, blab:EYS05_11680, rum:CK1_25560, dgi:Desgi_2700, bts:Btus_1991, blau:DQQ01_05265, amae:I876_05045, tos:Theos_1375, rsa:RSal33209_0845

Subsystem: Glyoxylate and dicarboxylate metabolism